Histidine metabolism in Staphylococcus aureus (strain MRSA252)
Subsystem of Path2Models BMID000000141555, a genome-scale metabolic model of Staphylococcus aureus (strain MRSA252). It holds 15 reactions and 16 genes.
The model assigns no subsystems; reactions are grouped by the KEGG pathway of their KEGG reaction, so a group may be only a fragment of its pathway. Arrows are two-way because the pipeline did not curate directions.

1. 4-imidazolone-5-propanoate amidohydrolase (MNXR55662_i), EC 3.5.2.7
   H(+) + H2O + 4-Imidazolone-5-propanoate ⇌ H(+) + N-formimidoyl-L-glutamate(1-)  (intracellular)
   Genes: SAR2416
   KEGG R02288

2. N-Formimino-L-glutamate formiminohydrolase (MNXR33152_i), EC 3.5.3.8
   H2O + N-formimidoyl-L-glutamate(1-) ⇌ formamide + L-glutamate  (intracellular)
   Genes: SAR2420
   KEGG R02285

3. 5-Amino-2-oxopentanoate:2-oxoglutarate aminotransferase (MNXR31722_i), EC 2.6.1.9
   3-(imidazol-4-yl)-2-oxopropyl phosphate(2-) + L-glutamate ⇌ L-histidinol phosphate(1-) + 2-oxoglutarate  (intracellular)
   Genes: SAR0777 or SAR2759
   KEGG R03243

4. R04558 (MNXR31741_i), EC 2.4.2.-, 4.1.3.-
   H(+) + D-erythro-1-(imidazol-4-yl)glycerol 3-phosphate(2-) + 5-amino-1-(5-phospho-D-ribosyl)imidazole-4-carboxamide(2-) + L-glutamate ⇌ 5-[(5-phospho-1-deoxy-D-ribulos-1-ylimino)methylamino]-1-(5-phospho-D-ribosyl)imidazole-4-carboxamide + L-glutamine zwitterion  (intracellular)
   Genes: SAR2755 or SAR2757
   KEGG R04558

5. N-(5'-Phospho-D-ribosylformimino)-5-amino-1- (5''-phospho-D-ribosyl)-4-imidazolecarboxamide ketol-isomerase (MNXR4439_i), EC 5.3.1.16
   1-(5-phospho-D-ribosyl)-5-[(5-phospho-D-ribosylamino)methylideneamino]imidazole-4-carboxamide(4-) ⇌ 5-[(5-phospho-1-deoxy-D-ribulos-1-ylimino)methylamino]-1-(5-phospho-D-ribosyl)imidazole-4-carboxamide  (intracellular)
   Genes: SAR2756
   KEGG R04640

6. 5-Formiminotetrahydrofolate:L-glutamate N-formiminotransferase (MNXR32839_i), EC 2.1.2.5, 4.3.1.4
   L-glutamate + 5-formimidoyltetrahydrofolate(2-) ⇌ N-formimidoyl-L-glutamate(1-) + (6S)-5,6,7,8-tetrahydrofolate  (intracellular)
   Genes: SAR2420
   KEGG R02287

7. 4,5-Dihydro-4-oxo-5-imidazolepropanoate hydro-lyase (MNXR56038_i), EC 4.2.1.49
   H(+) + 4-Imidazolone-5-propanoate ⇌ H(+) + H2O + trans-urocanate  (intracellular)
   Genes: SAR2417
   KEGG R02914

8. L-histidine ammonia-lyase (urocanate-forming) (MNXR2963_i), EC 4.3.1.3
   NH4(+) + trans-urocanate ⇌ L-histidine zwitterion  (intracellular)
   Genes: SAR0008
   KEGG R01168

9. L-histidinal:NAD+ oxidoreductase (MNXR59227_i), EC 1.1.1.23
   H2O + L-histidinal + NAD(+) ⇌ 2 H(+) + NADH(2-) + L-histidine zwitterion  (intracellular)
   Genes: SAR2760
   KEGG R01163

10. Imidazole acetaldehyde:NAD+ oxidoreductase (MNXR3098_i), EC 1.2.1.3
   2 H(+) + NADH(2-) + imidazole-4-acetate ⇌ imidazole-4-acetaldehyde + H2O + NAD(+)  (intracellular)
   Genes: SAR0169 or SAR2013 or SAR2210
   KEGG R04065

11. L-Histidinol:NAD+ oxidoreductase (MNXR58251_i), EC 1.1.1.23
   H(+) + NADH(2-) + L-histidinal ⇌ L-histidinol(1+) + NAD(+)  (intracellular)
   Genes: SAR2760
   KEGG R03012

12. 1-(5-phospho-D-ribosyl)-ATP:diphosphate phospho-alpha-D-ribosyl-transferase (MNXR55088_i), EC 2.4.2.17
   ATP + 5-phosphoribosyl diphosphate ⇌ diphosphate(3-) + 1-(5-phospho-D-ribosyl)-ATP  (intracellular)
   Genes: SAR2761
   KEGG R01071

13. Phosphoribosyl-ATP pyrophosphohydrolase (MNXR4426_i), EC 3.6.1.31
   H(+) + diphosphate(3-) + 1-(5-phosphoribosyl)-5'-AMP ⇌ 1-(5-phospho-D-ribosyl)-ATP + H2O  (intracellular)
   Genes: SAR2754
   KEGG R04035

14. D-erythro-1-(Imidazol-4-yl)glycerol 3-phosphate hydro-lyase (MNXR3090_i), EC 4.2.1.19
   3-(imidazol-4-yl)-2-oxopropyl phosphate(2-) + H2O ⇌ D-erythro-1-(imidazol-4-yl)glycerol 3-phosphate(2-)  (intracellular)
   Genes: SAR2758
   KEGG R03457

15. 1-(5-phospho-D-ribosyl)-AMP 1,6-hydrolase (MNXR4424_i), EC 3.5.4.19
   1-(5-phospho-D-ribosyl)-5-[(5-phospho-D-ribosylamino)methylideneamino]imidazole-4-carboxamide(4-) ⇌ 1-(5-phosphoribosyl)-5'-AMP + H2O  (intracellular)
   Genes: SAR2754
   KEGG R04037

Genes: SAR2420, SAR2416, SAR2417, SAR0008, SAR0169, SAR2013, SAR2210, SAR2761, SAR2760, SAR0777, SAR2759, SAR2758, SAR2756, SAR2754, SAR2755, SAR2757